Sulfur metabolism in Lactiplantibacillus plantarum WCFS1
Subsystem of model_Lplantarum_diamond_auto (BioSystemsUM/merlinv4_paper), a genome-scale metabolic model of Lactiplantibacillus plantarum WCFS1. It holds 6 reactions and 8 genes.

1. O-Succinyl-L-homoserine + Hydrogen sulfide <=> L-Homocysteine + Succinate (R01288__in), EC 2.5.1.48
   Hydrogen sulfide + O-Succinyl-L-homoserine <-> Succinate + L-Homocysteine  (inside)
   Genes: lp_2634

2. L-Serine + Acetyl-CoA <=> O-Acetyl-L-serine + CoA (R00586__in), EC 2.3.1.30
   L-Serine + Acetyl-CoA <-> O-Acetyl-L-serine + CoA  (inside)
   Genes: lp_0254

3. O-Acetyl-L-serine + Hydrogen sulfide <=> L-Cysteine + Acetate (R00897__in), EC 2.5.1.65, 2.5.1.47
   Hydrogen sulfide + O-Acetyl-L-serine <-> Acetate + L-Cysteine  (inside)
   Genes: lp_2536 or lp_0256

4. ATP + Sulfate <=> Diphosphate + Adenylyl sulfate (R00529__in), EC 2.7.7.4
   ATP + Sulfate <-> Diphosphate + Adenylyl sulfate  (inside)
   Genes: lp_1378

5. 3'-Phosphoadenylyl sulfate + H2O <=> Adenylyl sulfate + Orthophosphate (R00508__in), EC 3.1.3.7
   H2O + 3'-Phosphoadenylyl sulfate <-> Orthophosphate + Adenylyl sulfate  (inside)
   Genes: lp_2279 or lp_1380

6. ATP + Adenylyl sulfate <=> ADP + 3'-Phosphoadenylyl sulfate (R00509__in), EC 2.7.1.25
   ATP + Adenylyl sulfate <-> ADP + 3'-Phosphoadenylyl sulfate  (inside)
   Genes: lp_1379